Pathway: Viral life cycle - HIV-1 - Plantactinospora sp. BC1
KEGG pathway plab03250
Organism: Plantactinospora sp. BC1 (Prokaryotes > Bacteria > Actinomycetota > Plantactinospora)
Derived from the reference map by orthology, which does not show that the pathway is active here.
Class: Genetic Information Processing > Information processing in viruses

[Genes]
C6361_16900: peptidylprolyl isomerase [K03767; EC 5.2.1.8]
